thioredoxin pathway in an organism or community that the file does not name
Subsystem of GCA_000742135.1 (dienerlab/2026_strain_course), a genome-scale metabolic model of an organism or community that the file does not name. It holds 3 reactions and 1 gene.

1. NADPH:oxidized-thioredoxin oxidoreductase, EC 1.8.1.9
   H+ + NADPH + trdox → NADP + trdrd  (cytosol)
   Genes: KN046818_1_1397
   KEGG R02016; MetaNetX MNXR104766

2. L-cysteine,glutathione:NADP+ oxidoreductase (disulfide-forming), EC 1.8.1.9
   NADPH + S-Glutathionyl-L-cysteine → GSH + NADP + L-Cysteine  (cytosol)
   Genes: KN046818_1_1397
   KEGG R00900; MetaNetX MNXR106738

3. methaneselenol:NADP+ oxidoreductase, EC 1.8.1.9
   2 H+ + 2 NADPH + Methylselenic acid → 2 H2O + 2 NADP + Methaneselenol  (cytosol)
   Genes: KN046818_1_1397